One subsystem of 32040.0 (lanl/friendlyNets), a genome-scale metabolic model of Paracidovorax konjaci: 6 reactions and 7 genes.
The model file names no subsystems; reactions are grouped by the subsystem or pathway that their identifiers have in BiGG, VMH, KEGG or MetaCyc, so a group may be only a fragment of its pathway.

reaction | equation | compartment | EC | gene rule | PMID
galactarate hydro-lyase (5-dehydro-4-deoxy-D-glucarate-forming) | D-Mucic acid → 5-Dehydro-4-deoxy-D-glucarate + H2O | cytosol | 4.2.1.42 | SFD64796.1 | -
5-Dehydro-4-deoxy-D-glucarate hydro-lyase (decarboxylating) | H+ + 5-Dehydro-4-deoxy-D-glucarate → 2,5-Dioxopentanoate + H2O + CO2 | cytosol | 4.2.1.41 | SFD51461.1 or SFE24630.1 or SFE26325.1 or SFE29590.1 | -
5-Dehydro-4-deoxy-D-glucarate tartronate-semialdehyde-lyase | 5-Dehydro-4-deoxy-D-glucarate ⇌ Pyruvate + Tartronate semialdehyde | cytosol | 4.1.2.20 | SFD85674.1 | -
rxn02346 | Pyruvate + Tartronate semialdehyde ⇌ 2-Dehydro-3-deoxy-D-glucarate | cytosol | 4.1.2.20 | SFD85674.1 | -
D-glucarate hydro-lyase | D-Glucarate → 2-Dehydro-3-deoxy-D-glucarate + H2O | cytosol | 4.2.1.40 | SFE29630.1 | -
D-Glucarate hydro-lyase | D-Glucarate → H2O + 5-Dehydro-4-deoxy-D-glucarate | cytosol | 4.2.1.40 | SFE29630.1 | -

Genes: SFD64796.1, SFD51461.1, SFE24630.1, SFE26325.1, SFE29590.1, SFE29630.1, SFD85674.1

Subsystem: Ascorbate and aldarate metabolism